Fatty Acid Biosynthesis FASII in Streptococcus thermophilus CNRZ1066
Subsystem of Streptococcus_thermophilus_CNRZ1066_SEED_model (yw595/SEED), a genome-scale metabolic model of Streptococcus thermophilus CNRZ1066. It holds 26 reactions and 11 genes.

- NADP + (R)-3-Hydroxydecanoyl-[acyl-carrier protein] <-> NADPH + H+ + 3-oxodecanoyl-acp in the cytosol. (3R)-3-Hydroxydecanoyl-[acyl-carrier-protein]:NADP+ oxidoreductase (EC 1.1.1.100), encoded by peg.1453.
- (R)-3-Hydroxydecanoyl-[acyl-carrier protein] <-> H2O + (2E)-Decenoyl-[acp] in the cytosol. (3R)-3-Hydroxybutanoyl-[acyl-carrier-protein] hydro-lyase (EC 2.3.1.85), encoded by peg.1456.
- D-3-Hydroxyhexanoyl-[acp] <-> H2O + (2E)-Hexenoyl-[acp] in the cytosol. (3R)-3-Hydroxybutanoyl-[acyl-carrier-protein] hydro-lyase (EC 2.3.1.85), encoded by peg.1456.
- R-3-hydroxypalmitoyl-acyl-carrierprotein- <-> H2O + (2E)-Hexadecenoyl-[acp] in the cytosol. (3R)-3-Hydroxypalmitoyl-[acyl-carrier-protein] hydro-lyase (EC 2.3.1.85), encoded by peg.1456.
- (R)-3-Hydroxybutanoyl-[acyl-carrier protein] <-> H2O + But-2-enoyl-[acyl-carrier protein] in the cytosol. (3R)-3-Hydroxybutanoyl-[acyl-carrier-protein] hydro-lyase (EC 4.2.1.58), encoded by peg.1456.
- NADP + (R)-3-Hydroxyoctanoyl-[acyl-carrier protein] <-> NADPH + H+ + 3-oxooctanoyl-acp in the cytosol. (3R)-3-Hydroxyoctanoyl-[acyl-carrier-protein]:NADP+ oxidoreductase (EC 1.1.1.100), encoded by peg.1453.
- NADP + D-3-Hydroxydodecanoyl-[acp] <-> NADPH + H+ + 3-oxododecanoyl-acp in the cytosol. (3R)-3-Hydroxydodecanoyl-[acyl-carrier-protein]:NADP+ oxidoreductase (EC 1.1.1.100), encoded by peg.1453.
- HMA <-> H2O + (2E)-Tetradecenoyl-[acp] in the cytosol. (3R)-3-Hydroxypalmitoyl-[acyl-carrier-protein] hydro-lyase (EC 2.3.1.85), encoded by peg.1456.
- (R)-3-Hydroxyoctanoyl-[acyl-carrier protein] <-> H2O + (2E)-Octenoyl-[acp] in the cytosol. (3R)-3-Hydroxybutanoyl-[acyl-carrier-protein] hydro-lyase (EC 2.3.1.85), encoded by peg.1456.
- CoA + apo-ACP <-> Adenosine 3-5-bisphosphate + ACP in the cytosol. CoA:apo-[acyl-carrier-protein] pantetheinephosphotransferase (EC 2.7.8.-, 2.7.8.7), encoded by peg.417.
- Acetyl-CoA + ACP <-> CoA + Acetyl-ACP in the cytosol. acetyl-CoA:[acyl-carrier-protein] S-acetyltransferase (EC 2.3.1.180), encoded by peg.1449 and peg.1454.
- H+ + Malonyl-acyl-carrierprotein- + Acetyl-ACP -> CO2 + Acetoacetyl-ACP + ACP in the cytosol. Acyl-[acyl-carrier-protein]:malonyl-[acyl-carrier-protein] (EC 2.3.1.41), encoded by peg.1449 and peg.1454.
- NADP + (R)-3-Hydroxybutanoyl-[acyl-carrier protein] <-> NADPH + H+ + Acetoacetyl-ACP in the cytosol. (3R)-3-Hydroxybutanoyl-[acyl-carrier protein]:NADP+ oxidoreductase (EC 1.1.1.100), encoded by peg.1453.
- Malonyl-CoA + ACP <-> CoA + Malonyl-acyl-carrierprotein- in the cytosol. malonyl-ACP:[acyl-carrier-protein] transferase (EC 2.3.1.39), encoded by peg.1452.
- H+ + Decanoyl-ACP + Malonyl-acyl-carrierprotein- -> CO2 + 3-oxododecanoyl-acp + ACP in the cytosol. Decanoyl-[acyl-carrier protein]:malonyl-[acyl-carrier-protein] (EC 2.3.1.41), encoded by peg.1449 and peg.1454.
- H+ + Butyryl-ACP + Malonyl-acyl-carrierprotein- -> CO2 + 3-Oxohexanoyl-[acp] + ACP in the cytosol. butyryl-[acyl-carrier protein]:malonyl-[acyl-carrier-protein] (EC 2.3.1.41), encoded by peg.1449 and peg.1454.
- NADP + D-3-Hydroxyhexanoyl-[acp] <-> NADPH + H+ + 3-Oxohexanoyl-[acp] in the cytosol. (3R)-3-Hydroxyhexanoyl-[acyl-carrier-protein]:NADP+ oxidoreductase (EC 1.1.1.100), encoded by peg.1453.
- H+ + Myristoyl-ACP + Malonyl-acyl-carrierprotein- -> CO2 + 3-oxohexadecanoyl-acp + ACP in the cytosol. Tetradecanoyl-[acyl-carrier protein]:malonyl-[acyl-carrier-protein] (EC 2.3.1.41), encoded by peg.1449 and peg.1454.
- NADP + R-3-hydroxypalmitoyl-acyl-carrierprotein- <-> NADPH + H+ + 3-oxohexadecanoyl-acp in the cytosol. (3R)-3-Hydroxypalmitoyl-[acyl-carrier-protein]:NADP+ oxidoreductase (EC 1.1.1.100), encoded by peg.1453.
- H+ + Hexanoyl-ACP + Malonyl-acyl-carrierprotein- -> CO2 + 3-oxooctanoyl-acp + ACP in the cytosol. hexanoyl-[acyl-carrier protein]:malonyl-[acyl-carrier-protein] (EC 2.3.1.41), encoded by peg.1449 and peg.1454.
- H+ + Dodecanoyl-ACP + Malonyl-acyl-carrierprotein- -> CO2 + 3-oxotetradecanoyl-acp + ACP in the cytosol. dodecanoyl-[acyl-carrier-protein]:malonyl-[acyl-carrier-protein] (EC 2.3.1.41), encoded by peg.1449 and peg.1454.
- NADP + HMA <-> NADPH + H+ + 3-oxotetradecanoyl-acp in the cytosol. (3R)-3-Hydroxytetradecanoyl-[acyl-carrier-protein]:NADP+ (EC 1.1.1.100), encoded by peg.1453.
- H+ + Octanoyl-ACP + Malonyl-acyl-carrierprotein- -> CO2 + 3-oxodecanoyl-acp + ACP in the cytosol. Octanoyl-[acyl-carrier protein]:malonyl-[acyl-carrier-protein] (EC 2.3.1.41), encoded by peg.1449 and peg.1454.
- D-3-Hydroxydodecanoyl-[acp] <-> H2O + (2E)-Dodecenoyl-[acp] in the cytosol. (3R)-3-Hydroxybutanoyl-[acyl-carrier-protein] hydro-lyase (EC 2.3.1.85), encoded by peg.1456.
- Acetyl-CoA + Carboxybiotin-carboxyl-carrier protein <-> Malonyl-CoA + Holo-[carboxylase] in the cytosol. Acetyl-CoA:carbon-dioxide ligase (ADP-forming) (EC 6.4.1.2), encoded by peg.1457 and peg.1586.
- ATP + H2CO3 + Holo-[carboxylase] <-> ADP + Phosphate + H+ + Carboxybiotin-carboxyl-carrier protein in the cytosol. biotin-carboxyl-carrier-protein:carbon-dioxide ligase (ADP-forming) (EC 6.3.4.14), encoded by peg.1116 and peg.1455 and peg.1585.